Cardiolipin Biosynthesis CL(20:5(5Z,8Z,11Z,14Z,17Z)/16:0/16:0/22:6(4Z,7Z,10Z,13Z,16Z,19Z)) (SMP0682059)

Organism: Rattus norvegicus
Category: Metabolite Pathway / Metabolic

Description:
Cardiolipin (CL) is an important component of the inner mitochondrial membrane where it constitutes about 20% of the total lipid composition. It is essential for the optimal function of numerous enzymes that are involved in mitochondrial energy metabolism (Wikipedia). Cardiolipin biosynthesis occurs mainly in the mitochondria, but there also exists an alternative synthesis route for CDP-diacylglycerol that takes place in the endoplasmic reticulum. This second route may supplement this pathway. All membrane-localized enzymes are coloured dark green in the image. First, dihydroxyacetone phosphate (or glycerone phosphate) from glycolysis is used by the cytosolic enzyme glycerol-3-phosphate dehydrogenase [NAD(+)] to synthesize sn-glycerol 3-phosphate. Second, the mitochondrial outer membrane enzyme glycerol-3-phosphate acyltransferase esterifies an acyl-group to the sn-1 position of sn-glycerol 3-phosphate to form 1-acyl-sn-glycerol 3-phosphate (lysophosphatidic acid or LPA). Third, the enzyme 1-acyl-sn-glycerol-3-phosphate acyltransferase converts LPA into phosphatidic acid (PA or 1,2-diacyl-sn-glycerol 3-phosphate) by esterifying an acyl-group to the sn-2 position of the glycerol backbone. PA is then transferred to the inner mitochondrial membrane to continue cardiolipin synthesis. Fourth, magnesium-dependent phosphatidate cytidylyltransferase catalyzes the conversion of PA into CDP-diacylglycerol. Fifth, CDP-diacylglycerol--glycerol-3-phosphate 3-phosphatidyltransferase synthesizes phosphatidylglycerophosphate (PGP). Sixth, phosphatidylglycerophosphatase and protein-tyrosine phosphatase dephosphorylates PGP to form phosphatidylglycerol (PG). Last, cardiolipin synthase catalyzes the synthesis of cardiolipin by transferring a phosphatidyl group from a second CDP-diacylglycerol to PG. It requires a divalent metal cation cofactor.

References:
PMID 15057822, PMID 22673903, PMID 15489334, PMID 15632090